Vitamin A metabolism in Bacillus cereus BAG3X2 1
Subsystem of AGORA2 Bacillus cereus BAG3X2 1, a genome-scale metabolic model of Bacillus cereus BAG3X2 1, version 2.01. It holds 4 reactions and 11 genes.

- NAD+ + All-trans-Retinol <-> H+ + NADH + All-trans-Retinal in the cytosol. Retinol Dehydrogenase (All-Trans) (EC 1.1.1.1, 1.1.1.105), encoded by WP_000644503.1 or IE3_RS06030 or IE3_RS16060 or IE3_RS13910 or WP_000546081.1 or WP_000438852.1 or WP_000645279.1 or WP_001158506.1.
- All-trans-Retinol <-> 11-cis-retinol in the cytosol. Retinol Isomerase (11-Cis) (EC 5.2.1.7), encoded by WP_001231042.1.
- Palmitoyl-CoA (n-C16:0CoA) + 11-cis-retinol <-> 11-Cis-Retinyl-Palmitate + CoA in the cytosol. Long-Chain-Alcohol O-Fatty-Acyltransferase (EC 2.3.1.75, 2.3.1.76, 2.3.1.135), encoded by IE3_RS00930 or WP_000067219.1.
- Acyl coenzyme A + All-trans-Retinol <-> Retinyl Ester + CoA + H+ in the cytosol. Acyl-CoA:retinol O-acyltransferase, encoded by WP_000067219.1 or IE3_RS00930.